One subsystem of Roseibacterium-elongatum (paromita98/RECONSTRUCTION-OF-GENOME-SCALE-METABOLIC-MODEL), a genome-scale metabolic model of Roseicyclus elongatus: 4 reactions.

reaction | equation | compartment | EC | gene rule | PMID
L-Arginine,NADPH:oxygen oxidoreductase (nitric-oxide-forming) | 3 O2 + NADPH + 2 L-Arginine => 2 H2O + H+ + NADP + 2 Citrulline + 2 NO | cytosol | 1.14.13.39 | - | -
L-Arginine,NADPH:oxygen oxidoreductase (N-(omega)-hydroxyarginine-forming) | H+ + O2 + NADPH + L-Arginine => H2O + NADP + N-(omega)-Hydroxyarginine | cytosol | 1.14.13.39 | - | -
N-(omega)-Hydroxyarginine,NADPH:oxygen oxidoreductase | 2 O2 + NADPH + 2 N-(omega)-Hydroxyarginine => 2 H2O + H+ + NADP + 2 Citrulline + 2 NO | cytosol | 1.14.13.39 | - | -
L-Arginine,NADPH:oxygen oxidoreductase (nitric-oxide-forming) | H+ + 4 O2 + 3 NADPH + 2 L-Arginine => 4 H2O + 3 NADP + 2 Citrulline + 2 NO | cytosol | 1.14.13.39 | - | -

Subsystem: nitric oxide biosynthesis I (plants)